Cardiolipin Biosynthesis CL(i-13:0/14:0/i-14:0/15:0) (SMP0677380)

Organism: Rattus norvegicus
Category: Metabolite Pathway / Metabolic
Propagated by homology from SMP0231497

Description:
Cardiolipin (CL) is an important component of the inner mitochondrial membrane where it constitutes about 20% of the total lipid composition. It is essential for the optimal function of numerous enzymes that are involved in mitochondrial energy metabolism (Wikipedia). Cardiolipin biosynthesis occurs mainly in the mitochondria, but there also exists an alternative synthesis route for CDP-diacylglycerol that takes place in the endoplasmic reticulum. This second route may supplement this pathway. All membrane-localized enzymes are coloured dark green in the image. First, dihydroxyacetone phosphate (or glycerone phosphate) from glycolysis is used by the cytosolic enzyme glycerol-3-phosphate dehydrogenase [NAD(+)] to synthesize sn-glycerol 3-phosphate. Second, the mitochondrial outer membrane enzyme glycerol-3-phosphate acyltransferase esterifies an acyl-group to the sn-1 position of sn-glycerol 3-phosphate to form 1-acyl-sn-glycerol 3-phosphate (lysophosphatidic acid or LPA). Third, the enzyme 1-acyl-sn-glycerol-3-phosphate acyltransferase converts LPA into phosphatidic acid (PA or 1,2-diacyl-sn-glycerol 3-phosphate) by esterifying an acyl-group to the sn-2 position of the glycerol backbone. PA is then transferred to the inner mitochondrial membrane to continue cardiolipin synthesis. Fourth, magnesium-dependent phosphatidate cytidylyltransferase catalyzes the conversion of PA into CDP-diacylglycerol. Fifth, CDP-diacylglycerol--glycerol-3-phosphate 3-phosphatidyltransferase synthesizes phosphatidylglycerophosphate (PGP). Sixth, phosphatidylglycerophosphatase and protein-tyrosine phosphatase dephosphorylates PGP to form phosphatidylglycerol (PG). Last, cardiolipin synthase catalyzes the synthesis of cardiolipin by transferring a phosphatidyl group from a second CDP-diacylglycerol to PG. It requires a divalent metal cation cofactor.

References:
PMID 15057822, PMID 22673903, PMID 15489334, PMID 15632090